Lipopolysaccharide biosynthesis in Chlamydia psittaci NJ1
Subsystem of Path2Models BMID000000142543, a genome-scale metabolic model of Chlamydia psittaci NJ1. It holds 10 reactions and 9 genes.
The model assigns no subsystems; reactions are grouped by the KEGG pathway of their KEGG reaction, so a group may be only a fragment of its pathway. Arrows are two-way because the pipeline did not curate directions.

1. R05146 (MNXR37169_i), EC 2.3.1.-
   (KDO)2-(lauroyl)-lipid IVA + holo-[acyl-carrier protein] <-> a dodecanoyl-[acp] + (KDO)2-lipid IVA  (intracellular)
   Genes: B712_0721

2. CMP-3-deoxy-D-manno-oct-2-ulosonate:(KDO)-lipid IVA 3-deoxy-D-manno-oct-2-ulosonate transferase (MNXR3620_i), EC 2.4.99.13
   H(+) + CMP + (KDO)2-lipid IVA <-> (KDO)-lipid IVA + CMP-3-deoxy-D-manno-octulosonate  (intracellular)
   Genes: B712_0658

3. CTP:3-deoxy-D-manno-octulosonate cytidylyltransferase (MNXR3174_i), EC 2.7.7.38
   H(+) + diphosphate(3-) + CMP-3-deoxy-D-manno-octulosonate <-> CTP(3-) + 3-deoxy-D-manno-octulosonate  (intracellular)
   Genes: B712_0640

4. CMP-3-deoxy-D-manno-oct-2-ulosonate:lipid IVA 3-deoxy-D-manno-oct-2-ulosonate transferase (MNXR3619_i), EC 2.4.99.12
   H(+) + (KDO)-lipid IVA + CMP <-> lipid IVA(4-) + CMP-3-deoxy-D-manno-octulosonate  (intracellular)
   Genes: B712_0658

5. ATP:2,3,2',3'-tetrakis(3-hydroxytetradecanoyl)-D-glucosaminyl-beta-D-1,6-glucosaminyl-alpha-phosphate 4-O'-phosphotransferase (MNXR5010_i), EC 2.7.1.130
   H(+) + lipid IVA(4-) + ADP <-> lipid A disaccharide + ATP  (intracellular)
   Genes: B712_0245

6. UDP-2,3-bis(3-hydroxytetradecanoyl)glucosamine:2,3-bis-(3-hydroxytetradecanoyl)-alpha-D-glucosaminyl-1-phosphate 2,3-bis(3-hydroxytetradecanoyl)-glucosaminyltransferase (MNXR55674_i), EC 2.4.1.182
   H(+) + lipid A disaccharide + UDP <-> UDP-2,3-bis(3-hydroxytetradecanoyl)-D-glucosamine(2-) + lipid X(2-)  (intracellular)
   Genes: B712_0848

7. (3R)-3-hydroxymyristoyl-[acyl-carrier protein]:UDP-3-O-[(3R)-3-hydroxymyristoyl]-alpha-D-glucosamine N-acetyltransferase (MNXR36061_i), EC 2.3.1.191
   UDP-2,3-bis(3-hydroxytetradecanoyl)-D-glucosamine(2-) + holo-[acyl-carrier protein] <-> (3R)-3-Hydroxytetradecanoyl-[acyl-carrier protein] + UDP-3-O-[(3R)-3-hydroxytetradecanoyl]-D-glucosamine(1-)  (intracellular)
   Genes: B712_0525

8. (R)-3-Hydroxytetradecanoly-[acyl-carrier-protein]:UDP-N-acetyl-glucosamine 3-O-(3-hydroxytetradecanoyl)transferase (MNXR36064_i), EC 2.3.1.129
   UDP-3-O-[(3R)-3-hydroxytetradecanoyl]-N-acetyl-alpha-D-glucosamine + holo-[acyl-carrier protein] <-> (3R)-3-Hydroxytetradecanoyl-[acyl-carrier protein] + UDP-N-acetyl-alpha-D-glucosamine(2-)  (intracellular)
   Genes: B712_0103

9. UDP-3-O-[(3R)-3-hydroxymyristoyl]-N-acetylglucosamine amidohydrolase (MNXR56025_i), EC 3.5.1.108
   H2O + UDP-3-O-[(3R)-3-hydroxytetradecanoyl]-N-acetyl-alpha-D-glucosamine <-> UDP-3-O-[(3R)-3-hydroxytetradecanoyl]-D-glucosamine(1-) + acetate  (intracellular)
   Genes: B712_0101

10. phosphoenolpyruvate:D-arabinose-5-phosphate C-(1-carboxyvinyl)transferase (phosphate-hydrolysing, 2-carboxy-2-oxoethyl-forming) (MNXR3176_i), EC 2.5.1.55, 4.1.2.16
   D-arabinose 5-phosphate + H2O + phosphoenolpyruvate <-> 8-phosphonato-3-deoxy-D-manno-oct-2-ulosonate(3-) + phosphate  (intracellular)
   Genes: B712_0025